One subsystem of 380_genome (pavan-kumar-s/community_modelling), a genome-scale metabolic model of an organism or community that the file does not name: 24 reactions and 4 genes.

- CoA + 3-Oxoadipyl-CoA → Acetyl-CoA + Succinyl-CoA in the cytosol. Succinyl-CoA:acetyl-CoA C-acyltransferase (EC 2.3.1.9, 2.3.1.16), encoded by NODE_1_46830_45661 or NODE_2_481451_482608 or NODE_2_312418_313575. KEGG R00829; MetaNetX MNXR94967.
- Acetyl-CoA + Propionyl-CoA ⇌ CoA + 2-Methylacetoacetyl-CoA in the cytosol. acetyl-CoA:propanoyl-CoA 2-C-acetyltransferase (EC 2.3.1.9, 2.3.1.16), encoded by NODE_1_46830_45661 or NODE_2_481451_482608 or NODE_2_312418_313575. KEGG R00927; MetaNetX MNXR95195.
- Acetyl-CoA + Butyryl-CoA ⇌ CoA + 3-Oxohexanoyl-CoA in the cytosol. butanoyl-CoA:acetyl-CoA C-butanoyltransferase (EC 2.3.1.9, 2.3.1.16), encoded by NODE_1_46830_45661 or NODE_2_481451_482608 or NODE_2_312418_313575. KEGG R01177; MetaNetX MNXR95196.
- Acetyl-CoA + Octanoyl-CoA ⇌ CoA + 3-Oxodecanoyl-CoA in the cytosol. Octanoyl-CoA:acetyl-CoA C-acyltransferase (EC 2.3.1.9, 2.3.1.16), encoded by NODE_1_46830_45661 or NODE_2_481451_482608 or NODE_2_312418_313575. KEGG R03778; MetaNetX MNXR95198.
- Acetyl-CoA + Myristoyl-CoA ⇌ CoA + 3-Oxopalmitoyl-CoA in the cytosol. myristoyl-CoA:acetylCoA C-myristoyltransferase (EC 2.3.1.9, 2.3.1.16), encoded by NODE_1_46830_45661 or NODE_2_481451_482608 or NODE_2_312418_313575. KEGG R03991; MetaNetX MNXR95203.
- Acetyl-CoA + Decanoyl-CoA ⇌ CoA + 3-Oxododecanoyl-CoA in the cytosol. Decanoyl-CoA:acetyl-CoA C-acyltransferase (EC 2.3.1.9, 2.3.1.16), encoded by NODE_1_46830_45661 or NODE_2_481451_482608 or NODE_2_312418_313575. KEGG R04742; MetaNetX MNXR95200.
- Acetyl-CoA + Hexanoyl-CoA ⇌ CoA + 3-Oxooctanoyl-CoA in the cytosol. Hexanoyl-CoA:acetyl-CoA C-acyltransferase (EC 2.3.1.9, 2.3.1.16), encoded by NODE_1_46830_45661 or NODE_2_481451_482608 or NODE_2_312418_313575. KEGG R04747; MetaNetX MNXR109092.
- CoA + Benzoyl acetyl-CoA ⇌ H+ + Acetyl-CoA + Benzoyl-CoA in the cytosol. rxn03796 (EC 2.3.1.9, 2.3.1.16), encoded by NODE_1_46830_45661 or NODE_2_481451_482608 or NODE_2_312418_313575. KEGG R05506; MetaNetX MNXR109642.
- Acetyl-CoA + Acyl-CoA ⇌ CoA + 3-Oxoacyl-CoA in the cytosol. Acyl-CoA:acetyl-CoA C-acyltransferase (EC 2.3.1.9, 2.3.1.16), encoded by NODE_1_46830_45661 or NODE_2_481451_482608 or NODE_2_312418_313575. KEGG R00391; MetaNetX MNXR100928.
- Acetyl-CoA + Lauroyl-CoA ⇌ CoA + 3-Oxotetradecanoyl-CoA in the cytosol. Lauroyl-CoA:acetyl-CoA C-acyltransferase (EC 2.3.1.9, 2.3.1.16), encoded by NODE_1_46830_45661 or NODE_2_481451_482608 or NODE_2_312418_313575. KEGG R03858; MetaNetX MNXR95201.
- Acetyl-CoA + OPC6-CoA ⇌ CoA + 3-Oxo-OPC8-CoA in the cytosol. rxn07681 (EC 2.3.1.9, 2.3.1.16), encoded by NODE_1_46830_45661 or NODE_2_481451_482608 or NODE_2_312418_313575. KEGG R07891; MetaNetX MNXR111474.
- Acetyl-CoA + OPC4-CoA ⇌ CoA + 3-Oxo-OPC6-CoA in the cytosol. rxn07685 (EC 2.3.1.9, 2.3.1.16), encoded by NODE_1_46830_45661 or NODE_2_481451_482608 or NODE_2_312418_313575. KEGG R07895; MetaNetX MNXR111478.
- Acetyl-CoA + (+)-7-Isojasmonic acid CoA ⇌ CoA + 3-Oxo-OPC4-CoA in the cytosol. rxn07689 (EC 2.3.1.9, 2.3.1.16), encoded by NODE_1_46830_45661 or NODE_2_481451_482608 or NODE_2_312418_313575. KEGG R07899; MetaNetX MNXR111482.
- Acetyl-CoA + (4Z,7Z,10Z,13Z,16Z,19Z)-Docosahexaenoyl-CoA ⇌ CoA + (6Z,9Z,12Z,15Z,18Z,21Z)-3-Oxotetracosahexa-6,9,12,15,18,21-enoyl-CoA in the cytosol. rxn07727 (EC 2.3.1.9, 2.3.1.16), encoded by NODE_1_46830_45661 or NODE_2_481451_482608 or NODE_2_312418_313575. KEGG R07937; MetaNetX MNXR111520.
- Acetyl-CoA + (4Z,7Z,10Z,13Z,16Z)-Docosapentaenoyl-CoA ⇌ CoA + (6Z,9Z,12Z,15Z,18Z)-3-Oxotetracosapenta-6,9,12,15,18-enoyl-CoA in the cytosol. rxn07743 (EC 2.3.1.9, 2.3.1.16), encoded by NODE_1_46830_45661 or NODE_2_481451_482608 or NODE_2_312418_313575. KEGG R07953; MetaNetX MNXR111536.
- CoA + 7-Methyl-3-oxo-6-octenoyl-CoA ⇌ Acetyl-CoA + 5-Methylhex-4-enoyl-CoA in the cytosol. 7-methyl-3-oxo-6-octenoyl-CoA:acetyl-CoA C-acyltransferase (EC 2.3.1.9, 2.3.1.16), encoded by NODE_1_46830_45661 or NODE_2_481451_482608 or NODE_2_312418_313575. KEGG R08091; MetaNetX MNXR111670.
- CoA + 5-Methyl-3-oxo-4-hexenoyl-CoA ⇌ H+ + Acetyl-CoA + Dimethylacryloyl-CoA in the cytosol. 3-methylcrotonyl-CoA:acetyl-CoA C-acyltransferase (EC 2.3.1.9, 2.3.1.16), encoded by NODE_1_46830_45661 or NODE_2_481451_482608 or NODE_2_312418_313575. KEGG R08095; MetaNetX MNXR111674.
- CoA + 3alpha,7alpha-Dihydroxy-5beta-24-oxocholestanoyl-CoA → Propionyl-CoA + Chenodeoxyglycocholoyl-CoA in the cytosol. acetyl-CoA C-acyltransferase, putative / 3-ketoacyl-CoA thiolase, putative (EC 2.3.1.9, 2.3.1.16), encoded by NODE_1_46830_45661 or NODE_2_481451_482608 or NODE_2_312418_313575.
- CoA + 3-Oxostearoyl-CoA → H+ + Acetyl-CoA + Palmitoyl-CoA in the cytosol. 3-ketoacyl-CoA thiolase (EC 2.3.1.9, 2.3.1.16), encoded by NODE_1_46830_45661 or NODE_2_481451_482608 or NODE_2_312418_313575.
- O2 + Palmitoyl-CoA → H2O2 + (2E)-Hexadecenoyl-CoA in the cytosol. acyl-CoA oxidase (hexadecanoyl-CoA), peroxisomal (EC 1.3.3.6), encoded by NODE_6_229229_230272.
- H+ + O2 + strcoa → H2O2 + (2E)-Octadecenoyl-CoA in the cytosol. acyl-CoA oxidase (octadecanoyl-CoA), peroxisomal (EC 1.3.3.6), encoded by NODE_6_229229_230272.
- O2 + Myristoyl-CoA → H2O2 + (2E)-Tetradecenoyl-CoA in the cytosol. acyl-CoA oxidase (EC 1.3.3.6), encoded by NODE_6_229229_230272.
- O2 + Lauroyl-CoA → H2O2 + (2E)-Dodecenoyl-CoA in the cytosol. acyl-CoA oxidase (dodecanoyl-CoA), peroxisomal (EC 1.3.3.6), encoded by NODE_6_229229_230272.
- O2 + Decanoyl-CoA → H2O2 + (2E)-Decenoyl-CoA in the cytosol. acyl-CoA oxidase (decanoyl-CoA), peroxisomal (EC 1.3.3.6), encoded by NODE_6_229229_230272.

Subsystem: 9-cis, 11-trans-octadecadienoyl-CoA degradation (isomerase-dependent, yeast)